BiGGr 562_58145: Histidine Metabolism
Organism: Escherichia coli (genome 562.58145)
10 reactions and 9 genes.
The model file names no subsystems; reactions are grouped by the subsystem or pathway that their identifiers have in BiGG, VMH, KEGG or MetaCyc, so a group may be only a fragment of its pathway.

reaction | equation | compartment | EC | gene rule | PMID
PRPPS: phosphoribosylpyrophosphate synthetase | ATP(4-) + D-ribofuranose 5-phosphate(2-) <=> adenosine 5'-monophosphate(2-) + hydron + 5-O-phosphonato-alpha-D-ribofuranosyl diphosphate(5-) | cytosol | 2.7.6.1 | AMKPPNLM_02692 | -
ATPPRT: ATP phosphoribosyltransferase | ATP(4-) + 5-O-phosphonato-alpha-D-ribofuranosyl diphosphate(5-) => diphosphate(3-) + 1-(5-phospho-beta-D-ribosyl)-ATP(6-) | cytosol | 2.4.2.17 | AMKPPNLM_01808 | -
PRATPP: phosphoribosyl-ATP pyrophosphatase | H2O + 1-(5-phospho-beta-D-ribosyl)-ATP(6-) => hydron + diphosphate(3-) + 1-(5-phosphonato-beta-D-ribosyl)-5'-AMP(4-) | cytosol | 3.6.1.31 | AMKPPNLM_01801 | -
PRAMPC_1: phosphoribosyl-AMP cyclohydrolase | H2O + 1-(5-phosphonato-beta-D-ribosyl)-5'-AMP(4-) => 1-(5-phospho-beta-D-ribosyl)-5-[(5-phospho-beta-D-ribosylamino)methylideneamino]imidazole-4-carboxamide(4-) | cytosol | 3.5.4.19 | AMKPPNLM_01801 | -
PRMICI: 1-(5-phosphoribosyl)-5-[(5-phosphoribosylamino)methylideneamino)imidazole-4-carboxamide isomerase | 1-(5-phospho-beta-D-ribosyl)-5-[(5-phospho-beta-D-ribosylamino)methylideneamino]imidazole-4-carboxamide(4-) <=> 5-[(5-phospho-1-deoxy-D-ribulos-1-ylimino)methylamino]-1-(5-phospho-beta-D-ribosyl)imidazole-4-carboxamide(4-) | cytosol | 5.3.1.16 | AMKPPNLM_01803 | -
IG3PS: Imidazole-glycerol-3-phosphate synthase | L-glutamine + 5-[(5-phospho-1-deoxy-D-ribulos-1-ylimino)methylamino]-1-(5-phospho-beta-D-ribosyl)imidazole-4-carboxamide(4-) => 5-amino-1-(5-phospho-D-ribosyl)imidazole-4-carboxamide(2-) + D-erythro-1-(imidazol-4-yl)glycerol 3-phosphate(2-) + L-glutamate(1-) + hydron | cytosol | 2.4.2.-, 4.1.3.-, 4.3.2. | AMKPPNLM_01804 and AMKPPNLM_01802 | -
IGPDH: imidazoleglycerol-phosphate dehydratase | D-erythro-1-(imidazol-4-yl)glycerol 3-phosphate(2-) => H2O + 3-(imidazol-4-yl)-2-oxopropyl phosphate(2-) | cytosol | 4.2.1.19 | AMKPPNLM_01805 | -
HSTPT: histidinol-phosphate transaminase | L-glutamate(1-) + 3-(imidazol-4-yl)-2-oxopropyl phosphate(2-) => 2-oxoglutarate(2-) + L-histidinol phosphate(1-) | cytosol | 2.6.1.9 | AMKPPNLM_01806 | -
HISTP_1: histidinol-phosphatase | H2O + L-histidinol phosphate(1-) => L-histidinol(1+) + phosphate | cytosol | - | AMKPPNLM_01805 | -
HISTD: histidinol dehydrogenase | H2O + L-histidinol(1+) + 2 NAD(1-) => 3 hydron + L-histidine zwitterion + 2 NADH(2-) | cytosol | 1.1.1.23 | AMKPPNLM_01807 | -